Cardiolipin Biosynthesis CL(i-13:0/a-21:0/i-12:0/i-19:0) (SMP0056355, PW057273)

Organism: Homo sapiens
Category: Disease

Description
Cardiolipin (CL) is an important component of the inner mitochondrial membrane where it constitutes about 20% of the total lipid composition. It is essential for the optimal function of numerous enzymes that are involved in mitochondrial energy metabolism. (Wikipedia) Cardiolipin biosynthesis occurs mainly in the mitochondria, but there also exists an alternative synthesis route for CDP-diacylglycerol that takes place in the endoplasmic reticulum. This second route may supplement this pathway. All membrane-localized enzymes are coloured dark green in the image. First, dihydroxyacetone phosphate (or glycerone phosphate) from glycolysis is used by the cytosolic enzyme glycerol-3-phosphate dehydrogenase [NAD(+)] to synthesize sn-glycerol 3-phosphate. Second, the mitochondrial outer membrane enzyme glycerol-3-phosphate acyltransferase esterifies an acyl-group to the sn-1 position of sn-glycerol 3-phosphate to form 1-acyl-sn-glycerol 3-phosphate (lysophosphatidic acid or LPA). Third, the enzyme 1-acyl-sn-glycerol-3-phosphate acyltransferase converts LPA into phosphatidic acid (PA or 1,2-diacyl-sn-glycerol 3-phosphate) by esterifying an acyl-group to the sn-2 position of the glycerol backbone. PA is then transferred to the inner mitochondrial membrane to continue cardiolipin synthesis. Fourth, magnesium-dependent phosphatidate cytidylyltransferase catalyzes the conversion of PA into CDP-diacylglycerol. Fifth, CDP-diacylglycerol--glycerol-3-phosphate 3-phosphatidyltransferase synthesizes phosphatidylglycerophosphate (PGP). Sixth, phosphatidylglycerophosphatase and protein-tyrosine phosphatase dephosphorylates PGP to form phosphatidylglycerol (PG). Last, cardiolipin synthase catalyzes the synthesis of cardiolipin by transferring a phosphatidyl group from a second CDP-diacylglycerol to PG. It requires a divalent metal cation cofactor. Newly synthesized cardiolipins undergo remodeling, a process carried out by the enzyme tafazzin. A mutated tafazzin gene disrupts this post-synthetic remodeling and causes Barth syndrome (BTHS), an X-linked human disease (PMID: 16973164). BTHS patients seem to lack acyl specificity and consequently, many potential cardiolipin species can exist (PMID: 16226238).

Proteins
Phosphatidate cytidylyltransferase 2 (CDS2, O95674); Cardiolipin synthase (CRLS1, Q9UJA2); CDP-diacylglycerol--glycerol-3-phosphate 3-phosphatidyltransferase, mitochondrial (PGS1, Q32NB8); Glycerol-3-phosphate acyltransferase 1, mitochondrial (GPAM, Q9HCL2); Glycerol-3-phosphate dehydrogenase [NAD(+)], cytoplasmic (GPD1, P21695); Phosphatidylglycerophosphatase and protein-tyrosine phosphatase 1 (PTPMT1, Q8WUK0); 1-acyl-sn-glycerol-3-phosphate acyltransferase epsilon (AGPAT5, Q9NUQ2)

Metabolites
Anteisoheneicosanoyl-CoA; CDP-DG(i-12:0/i-19:0); CDP-DG(i-13:0/a-21:0); CL(i-13:0/a-21:0/i-12:0/i-19:0); Coenzyme A; Cytidine monophosphate; Cytidine triphosphate; Dihydroxyacetone phosphate; Glycerol 3-phosphate; Hydrogen Ion; Isotridecanoyl-CoA; LPA(i-13:0/0:0); NAD; NADH; PA(i-13:0/a-21:0); PG(i-13:0/a-21:0); PGP(i-13:0/a-21:0); Phosphate; Pyrophosphate; Water

Steps
1. NADH + Dihydroxyacetone phosphate + Hydrogen Ion => NAD + Glycerol 3-phosphate; enzyme: Glycerol-3-phosphate dehydrogenase [NAD(+)], cytoplasmic (GPD1)
2. Isotridecanoyl-CoA + Glycerol 3-phosphate => Coenzyme A + LPA(i-13:0/0:0); enzyme: Glycerol-3-phosphate acyltransferase 1, mitochondrial (GPAM)
3. LPA(i-13:0/0:0) + Anteisoheneicosanoyl-CoA => Coenzyme A + PA(i-13:0/a-21:0); enzyme: 1-acyl-sn-glycerol-3-phosphate acyltransferase epsilon (AGPAT5)
4. Cytidine triphosphate + PA(i-13:0/a-21:0) => Pyrophosphate + CDP-DG(i-13:0/a-21:0); enzyme: Phosphatidate cytidylyltransferase 2 (CDS2); EC 2.7.7.41
5. CDP-DG(i-13:0/a-21:0) + Glycerol 3-phosphate => Cytidine monophosphate + PGP(i-13:0/a-21:0); enzyme: CDP-diacylglycerol--glycerol-3-phosphate 3-phosphatidyltransferase, mitochondrial (PGS1); EC 2.7.8.5
6. PGP(i-13:0/a-21:0) + Water => PG(i-13:0/a-21:0) + Phosphate; enzyme: Phosphatidylglycerophosphatase and protein-tyrosine phosphatase 1 (PTPMT1)
7. CDP-DG(i-12:0/i-19:0) + PG(i-13:0/a-21:0) => Cytidine monophosphate + CL(i-13:0/a-21:0/i-12:0/i-19:0); enzyme: Cardiolipin synthase (CRLS1)

Linked pathways
Glycolysis via Dihydroxyacetone phosphate

References
PMID 16678169, PMID 21173190, PMID 22409430, PMID 18238778, PMID 16460752, PMID 24549054, PMID 7772607, PMID 14702039, PMID 17974005